585528.15 (emmamglass/bacterialvaginosis_interactions), a genome-scale metabolic model of Gardnerella vaginalis ATCC 14018 = JCM 11026: subsystems with one or two reactions
The model file names no subsystems; reactions are grouped by the subsystem or pathway that their identifiers have in BiGG, VMH, KEGG or MetaCyc, so a group may be only a fragment of its pathway.
The model names genes by KEGG entries, such as cyj:Cyan7822_5776. These are probably homologs, not this organism's own genes.

cyanate degradation
1. Carbonic acid hydro-lyase (rxn37640_c), EC 4.2.1.1
   H2CO3 + H+ <=> H2O + CO2  (cytosol)
   Genes: cyj:Cyan7822_5776 or gvg:HMPREF0421_20156

Histidine metabolism
1. 5-Amino-2-oxopentanoate:2-oxoglutarate aminotransferase (rxn38148_c), EC 2.6.1.9
   imidazole acetol-phosphate + L-Glutamate <=> L-histidinol-phosphate + 2-Oxoglutarate  (cytosol)
   Genes: gvg:HMPREF0421_21299

molybdenum cofactor biosynthesis
1. ATP:molybdopterin adenylyltransferase (rxn16574_c), EC 2.7.7.75
   Molybdopterin + ATP <=> 5'-O-{[({[(5aR,8R,9aR)-2-amino-4-oxo-6-sulfanyl-7-sulfido-3,5,5a,8,9a,10-hexahydro-4H-pyrano[3,2-g]pteridin-8-yl]methoxy}phosphinato)oxy]phosphinato}adenosine + PPi  (cytosol)
   Genes: bbay:A4V04_07180
2. Adenylyl-Molybdopterin:Molybdate Molybdate Transferase (Amp-Forming) (rxn16583_c), EC 2.10.1.1
   Molybdate + 5'-O-{[({[(5aR,8R,9aR)-2-amino-4-oxo-6-sulfanyl-7-sulfido-3,5,5a,8,9a,10-hexahydro-4H-pyrano[3,2-g]pteridin-8-yl]methoxy}phosphinato)oxy]phosphinato}adenosine + H+ <=> Mo-molybdopterin + H2O + AMP  (cytosol)
   Genes: aai:AARI_04680 or lxl:KDY119_02433 or iva:Isova_2221

superpathway of seleno-compound metabolism
1. O3-Acetyl-L-serine acetate-lyase (adding hydrogen sulfide) (rxn35480_c), EC 2.5.1.47
   O-Acetyl-L-serine + Selenide <=> Selenocysteine + Acetate  (cytosol)
   Genes: pfla:Pflav_073950 or gvg:HMPREF0421_21031

lactose degradation II
1. 3-Ketolactose Hydrolase (rxn38162_c), EC 3.2.1.23
   3-Ketolactose + H2O <=> 3-Keto-beta-D-galactose + beta-D-Glucose  (cytosol)
   Genes: alus:STSP2_02529 or lrs:PX52LOC_03356 or gvg:HMPREF0421_20100 or bbp:BBPR_0482

Biosynthesis of unsaturated fatty acids
1. rxn07573 (rxn07573_c), EC 1.1.1.-
   3-Oxostearoyl-CoA + NADPH + H+ <=> 3-Hydroxystearoyl-CoA + NADP  (cytosol)
   Genes: gvh:HMPREF9231_0565

base-degraded thiamine salvage
1. 4-amino-5-aminomethyl-2-methylpyrimidine aminohydrolase (rxn16839_c), EC 3.5.99.2
   NH3 + Toxopyrimidine => (4-amino-2-methylpyrimidin-5-yl)methanaminium + H2O + H+  (cytosol)
   Genes: gvg:HMPREF0421_21010

Steroid hormone biosynthesis
1. Estrone 3-sulfate sulfohydrolase (rxn02798_c), EC 3.1.6.1, 3.1.6.2
   Estrone 3-sulfate + H2O => Estrone + Sulfate + H+  (cytosol)
   Genes: vir:X953_15095

phenazine-1-carboxylate biosynthesis
1. (2S)-2-Amino-4-Deoxychorismate:L-Glutamate Aminotransferase (rxn13801_c), EC 2.6.1.86
   L-Glutamine + Chorismate <=> 2-amino-2-deoxyisochorismic acid + L-Glutamate  (cytosol)
   Genes: mste:MSTE_00260

Aminoacyl-tRNA biosynthesis
1. Glu-Trna(Gln):L-Glutamine Amido-Ligase(Adp-Forming) (rxn10534_c), EC 6.3.5.7
   Glu-tRNA(Gln) + H2O + ATP + L-Glutamine <=> Gln-tRNA(Gln) + ADP + Phosphate + L-Glutamate + H+  (cytosol)
   Genes: nac:AQV86_03005 or gvg:HMPREF0421_20065 or gvg:HMPREF0421_20064 or gvg:HMPREF0421_20063
2. Asp-tRNA(Asn):L-glutamine amido-ligase (ADP-forming) (rxn11595_c), EC 6.3.5.6
   Asn-tRNA(Asn) + ADP + Phosphate + L-Glutamate + 2 H+ <=> Asp-tRNA(Asn) + H2O + ATP + L-Glutamine  (cytosol)
   Genes: nac:AQV86_03005 or gvg:HMPREF0421_20065 or gvg:HMPREF0421_20064 or gvg:HMPREF0421_20063

D-Alanine metabolism
1. ALAR (rxn38030_c), EC 5.1.1.1
   L-Alanine <=> D-Alanine  (cytosol)
   Genes: rrs:RoseRS_2559 or coa:DR71_1499 or gvg:HMPREF0421_20911
2. ALAALAr (rxn38070_c), EC 6.3.2.4
   2 D-Alanine + ATP => Ala-Ala + ADP + Phosphate + H+  (cytosol)
   Genes: gvg:HMPREF0421_20313

Synthesis and degradation of ketone bodies
1. Hydroxymethylglutaryl Coa Synthase, Mitochondrial (rxn30395_c), EC 2.3.3.10, 4.1.3.5
   Acetoacetyl-CoA + H2O + Acetyl-CoA => CoA + H+ + HMG-CoA  (cytosol)
   Genes: gvg:HMPREF0421_21109

Tryptophan metabolism
1. Acetyl-CoA:aralkylamine N-acetyltransferase (rxn02084_c), EC 2.3.1.87
   Serotonin + Acetyl-CoA => N-Acetylserotonin + CoA + H+  (cytosol)
   Genes: sff:FOB90_08355
2. Indole Acetamide Hydrolase (rxn38702_c), EC 3.5.1.4
   Indole-3-acetamide + H2O => Indoleacetate + NH3  (cytosol)
   Genes: lagg:B0E33_10030 or vei:Veis_0353

Inositol phosphate metabolism
1. 1D-myo-Inositol 1-phosphate phosphohydrolase (rxn30897_c), EC 3.1.3.25
   Inositol 1-phosphate + H2O => L-Inositol + Phosphate  (cytosol)
   Genes: gvg:HMPREF0421_20796
2. 1D-myo-Inositol 4-phosphate phosphohydrolase (rxn28169_c), EC 3.1.3.25
   Inositol 4-phosphate + H2O => Phosphate + L-Inositol  (cytosol)
   Genes: gvg:HMPREF0421_20796

Chlorocyclohexane and chlorobenzene degradation
1. Chloroacetic acid halidohydrolase (rxn03599_c), EC 3.8.1.2, 3.8.1.3
   Chloroacetic acid + H2O <=> Cl- + H+ + Glycolate  (cytosol)
   Genes: gvg:HMPREF0421_20683

Styrene degradation
1. Acrylamidase (rxn38278_c), EC 3.5.1.4
   Acrylamide + H2O => Acrylate + NH3  (cytosol)
   Genes: lagg:B0E33_10030 or vei:Veis_0353

Limonene and pinene degradation
1. 4-isopropenyl-7-methyloxepan-2-one lactonohydrolase (rxn14136_c), EC 3.1.1.83
   (4S,7R)-4-Isopropenyl-7-methyl-2-oxo-oxepanone + H2O => (3S)-6-Hydroxy-3-isopropenyl-heptanoate + H+  (cytosol)
   Genes: lmoi:VV02_08280

Caprolactam degradation
1. epsilon-Caprolactone lactonohydrolase (rxn02663_c), EC 3.1.1.-, 3.1.1.17
   2-Oxepanone + H2O => 6-Hydroxyhexanoate + H+  (cytosol)
   Genes: lmoi:VV02_08280

Glycosphingolipid biosynthesis - ganglio series
1. N-Acetyl-D-galactosaminyl-(N-acetylneuraminyl)-D-galactosyl-D- glucosylceramide N-acetylhexosaminohydrolase (rxn15478_c), EC 3.2.1.52
   GM2 + H2O <=> N-Acetyl-beta-D-galactosamine + GM3  (cytosol)
   Genes: acel:acsn021_26320 or vig:BKP57_05100 or gdj:Gdia_1396

Biosynthesis of ansamycins
1. 1-deoxy-1-imino-D-erythrose 4-phosphate synthase (rxn38499_c), EC 2.2.1.1
   Aminofructose 6-phosphate + ribose-5-phosphate <=> Iminoerythrose 4-phosphate + Sedoheptulose7-phosphate  (cytosol)
   Genes: gvg:HMPREF0421_20791

Biotin metabolism
1. Biotin:CoA ligase (AMP-forming) (rxn00792_c), EC 6.2.1.11, 6.3.4.10, 6.3.4.11
   BIOT + ATP => Biotinyl-5-AMP + PPi  (cytosol)
   Genes: gvg:HMPREF0421_20364 or dga:DEGR_01000
2. Biotinyl-5'-AMP:apo-[carboxylase] ligase (AMP-forming) (rxn06864_c), EC 6.3.4.10, 6.3.4.11, 6.3.4.15
   Apo-[carboxylase] + Biotinyl-5-AMP <=> Holo-[carboxylase] + AMP + 2 H+  (cytosol)
   Genes: gvg:HMPREF0421_20364 or dga:DEGR_01000

Citrate cycle (TCA cycle)
1. Complex_II (rxn30643_c), EC 1.3.5.1
   Succinate + Q <=> Fumarate + QH2  (cytosol)
   Genes: gvg:HMPREF0421_20564 or gvg:HMPREF0421_20964
2. Fumarate Hydratase (rxn33856_c), EC 4.2.1.2
   L-Malate <=> H2O + Fumarate  (cytosol)
   Genes: ccv:CCV52592_0433

Ascorbate and aldarate metabolism
1. rxn07486 (rxn07486_c), EC 2.7.1.69
   L-Ascorbate + Protein N-pros-phosphohistidine <=> L-Ascorbate 6-phosphate + Protein histidine  (cytosol)
   Genes: gvg:HMPREF0421_20893

Glutathione metabolism
1. Cytosol Aminopeptidase (rxn31689_c), EC 3.4.11.1, 3.4.11.2, 3.4.11.23
   R-S-Cysteinylglycine + H2O <=> R-S-Alanine + Glycine  (cytosol)
   Genes: gvg:HMPREF0421_21190
2. L-cysteinylglycine dipeptidase (rxn32991_c), EC 3.4.11.1, 3.4.11.2, 3.4.11.23
   Cys-Gly + H2O <=> Glycine + L-Cysteine  (cytosol)
   Genes: gvg:HMPREF0421_21190

Butanoate metabolism
1. 4-Hydroxybutanoate:NAD+ oxidoreductase (rxn38972_c), EC 1.1.1.61, 1.2.1.16
   4-Oxobutanoate + NADH + H+ <=> 4-Hydroxybutanoate + NAD  (cytosol)
   Genes: gvg:HMPREF0421_21009
2. butanal dehydrogenase (rxn34627_c), EC 1.2.1.10, 1.2.1.57, 1.2.1.87
   Butanal + NAD + CoA <=> NADH + H+ + Butyryl-CoA  (cytosol)
   Genes: gvg:HMPREF0421_21285

Chloroalkane and chloroalkene degradation
1. Reduced Ferredoxin:Acetylene Oxidoreductase (Atp-Hydrolysing) (rxn06926_c), EC 1.18.6.1
   Ethyne + H2O + ATP + H+ + Reducedferredoxin <=> Ethylene + ADP + Phosphate + Oxidizedferredoxin  (cytosol)
   Genes: cyp:PCC8801_1785
2. cis-3-Chloro-2-propene-1-ol:NAD+ oxidoreductase (rxn14089_c), EC 1.1.1.1
   cis-3-Chloro-2-propene-1-ol + NAD <=> cis-3-Chloroallyl aldehyde + NADH + H+  (cytosol)
   Genes: gvg:HMPREF0421_20841 or gvg:HMPREF0421_21285

Cyanoamino acid metabolism
1. (R)-Prunasin beta-D-glucohydrolase (rxn15343_c), EC 3.2.1.118
   H2O + (R)-Prunasin <=> Mandelonitrile + ALPHA-D-GLUCOSE  (cytosol)
   Genes: now:GBF35_11770 or noa:BKM31_32915
2. amygdalin beta-glucosidase (rxn15387_c), EC 3.2.1.117
   (R)-Prunasin + ALPHA-D-GLUCOSE <=> (R)-Amygdalin + H2O  (cytosol)
   Genes: now:GBF35_11770 or noa:BKM31_32915

Phenylpropanoid biosynthesis
1. Beta-D-Glucosyl-2-Coumarinate Glucohydrolase (rxn33569_c), EC 3.2.1.21
   beta-D-Glucosyl-2-coumarinate + H2O <=> 2-Coumarinate + beta-D-Glucose  (cytosol)
   Genes: now:GBF35_11770 or noa:BKM31_32915

enterobacterial common antigen biosynthesis
1. Udp-N-Acetyl-D-Glucosamine:Undecaprenyl-Phosphate N-Acetyl-D-Glucosamine Phosphotransferase (rxn08040_c), EC 2.7.8.33
   UDP-N-acetylglucosamine + Undecaprenylphosphate <=> Undecaprenyl diphospho N-acetyl-glucosamine + UMP  (cytosol)
   Genes: gvg:HMPREF0421_20944

ribose phosphorylation
1. D-Ribose Pyranase (rxn11775_c), EC 5.-.-.-, 5.4.99.-, 5.4.99.62
   Ribose <=> beta-D-Ribofuranose  (cytosol)
   Genes: gvg:HMPREF0421_20201

Naphthalene degradation
1. Alcohol:Nad+ Oxidoreductase (rxn31891_c), EC 1.1.1.1
   (2-Naphthyl)methanol + NAD <=> 2-Naphthaldehyde + NADH + H+  (cytosol)
   Genes: gvg:HMPREF0421_20841 or gvg:HMPREF0421_21285
2. 1-Hydroxymethylnaphthalene:Nad+ Oxidoreductase (rxn04726_c), EC 1.1.1.1
   1-Naphthalenemethanol + NAD <=> 1-Naphthaldehyde + NADH + H+  (cytosol)
   Genes: gvg:HMPREF0421_20841 or gvg:HMPREF0421_21285

Fatty Acid Degradation
1. primary_alcohol:NAD+ oxidoreductase (rxn05871_c), EC 1.1.1.1, 1.1.1.71
   1-Alcohol + NAD <=> RCHO + NADH + H+  (cytosol)
   Genes: gvg:HMPREF0421_20841 or gvg:HMPREF0421_21285
2. Acetyl-Coa C-Acyltransferase, Putative / 3-Ketoacyl-Coa Thiolase, Putative (rxn31210_c), EC 2.3.1.9
   2 Acetyl-CoA <=> CoA + Acetoacetyl-CoA  (cytosol)
   Genes: gvg:HMPREF0421_21107

Retinol metabolism
1. Retinol Dehydrogenase (rxn32074_c), EC 1.1.1.1, 1.1.1.105
   Retinol + NAD <=> Retinal + NADH + H+  (cytosol)
   Genes: gvg:HMPREF0421_20841

S-methyl-5'-thioadenosine degradation III
1. S-Methyl-5'-Thioadenosine Amidohydrolase (rxn16503_c), EC 3.5.4.31
   H2O + H+ + 5-Methylthioadenosine <=> 5'-Deoxy-5'-methylthioinosine + NH3  (cytosol)
   Genes: ddl:Desdi_2652

Fatty acid elongation
1. Acetyl-Coa C-Acyltransferase, Putative / 3-Ketoacyl-Coa Thiolase, Putative (rxn19980_c), EC 2.3.1.16, 2.3.1.9
   Butyryl-CoA + Acetyl-CoA <=> 3-Oxohexanoyl-CoA + CoA  (cytosol)
   Genes: gvg:HMPREF0421_21107

Butirosin and neomycin biosynthesis
1. FMN reductase (rxn13939_c), EC 1.5.1.-, 1.5.1.29, 1.5.1.38
   NADPH + FMN + H+ <=> FMNH2 + NADP  (cytosol)
   Genes: gvg:HMPREF0421_20229

Sulfur metabolism
1. alkanesulfonate, reduced-FMN:oxygen oxidoreductase (rxn07204_c), EC 1.14.14.5
   Alkanesulfonate + O2 + FMNH2 <=> H2O + FMN + Sulfite + RCHO  (cytosol)
   Genes: pam:PANA_1376

superpathway of phospholipid biosynthesis I (bacteria)
1. Acyl-Coa:Sn-Glycerol-3-Phosphate 1-O-Acyltransferase (rxn10204_c), EC 2.3.1.15
   strcoa + Glycerol-3-phosphate <=> 1-octadecanoyl-sn-glycerol 3-phosphate + CoA  (cytosol)

hypotaurine degradation
1. rxn42436_c, EC 2.6.1.77
   Hypotaurine + Pyruvate <=> 2-sulfinoacetaldehyde + L-Alanine  (cytosol)
2. rxn44232_c
   H2O + 2-sulfinoacetaldehyde <=> Acetaldehyde + Sulfite  (cytosol)

L-proline biosynthesis II (from arginine)
1. L-Citrulline N5-carbamoyldihydrolase (rxn00465_c), EC 3.5.1.20
   H2O + 2 H+ + Citrulline <=> CO2 + NH3 + Ornithine  (cytosol)

poly(ribitol phosphate) wall teichoic acid biosynthesis I (B. subtilis)
1. Udp-N-Acetyl-D-Mannosamine:N-Acetyl-Beta-D-Glucosaminyldiphosphoundecaprenol Beta-1,4-N-Acetylmannosaminyltransferase (rxn03852_c), EC 2.4.1.187
   UDP-N-acetyl-D-mannosamine + Undecaprenyl diphospho N-acetyl-glucosamine <=> N-Acetyl-beta-D-mannosaminyl-1,4-N-acetyl-D- glucosaminyldiphosphoundecaprenol + UDP  (cytosol)

L-methionine biosynthesis IV (archaea)
1. rxn41427_c, EC 2.8.1.m
   3 H+ + H2S + L-Aspartate4-semialdehyde + 2 Reduced-ferredoxins <=> H2O + Homocysteine + 2 Oxidized-ferredoxins  (cytosol)

cellulose degradation I (cellulosome)
1. rxn46555_c
   3 H2O + Cellotetraose <=> 4 D-Glucose  (cytosol)

fructoselysine and psicoselysine degradation
1. rxn11510 (rxn11510_c), EC 2.7.1.-, 2.7.1.218
   ATP + fructoselysine <=> Fructoselysine 6-phosphate + ADP + H+  (cytosol)

Carotenoid biosynthesis
1. 4,4'-Diapophytoene:Fad Oxidoreductase (rxn39847_c), EC 1.3.8.o
   4,4'-Diaponeurosporene + 3 FADH2 => Dehydrosqualene + 3 FAD  (cytosol)
2. 4,4'-Diapophytoene:Fad Oxidoreductase (rxn07468_c), EC 1.3.8.2
   Dehydrosqualene => 4,4'-Diaponeurosporene + 6 H+  (cytosol)

pyoverdine I biosynthesis
1. RXN-11126 (rxn21417_c)
   2 N5-formyl-N5-hydroxy-L-ornithine + L-2,4-Diaminobutyrate + L-Glutamate + L-Lysine + L-Arginine + 2 L-Serine + L-Tyrosine + 2 L-Threonine <=> ferribactin + 12 H2O  (cytosol)
2. rxn42091_c
   11 ATP + L-Glutamate + L-Lysine + L-Arginine + 2 L-Serine + L-Tyrosine + 2 L-Threonine + L-2,4-Diaminobutyrate + 2 N5-formyl-N5-hydroxy-L-ornithine <=> H2O + 11 PPi + 11 AMP + 22 H+ + ferribactin  (cytosol)

assimilatory sulfate reduction II
1. SULFITE-REDUCTASE-FERREDOXIN-RXN (rxn27266_c), EC 1.8.7.1
   3 H2O + H2S + 6 Oxidized-ferredoxins <=> 6 H+ + Sulfite + 6 Reduced-ferredoxins  (cytosol)

indole-3-acetate degradation
1. Anthranilate Hydroxylase (rxn17066_c), EC 1.14.12.1
   NADH-P-OR-NOP + O2 + 3 H+ + Anthranilate <=> Catechol + NAD(P)+ + CO2 + NH3  (cytosol)

archaetidylserine and archaetidylethanolamine biosynthesis
1. rxn45744_c
   (2S)-2,3-bis{[(3R,7R,11R)-3,7,11,15-tetramethylhexadecyl]oxy}propyl phosphate + 16 Oxidized-ferredoxins <=> 2,3-Bis-O-(geranylgeranyl)glycerol 1-phosphate + 16 H+ + 16 Reduced-ferredoxins  (cytosol)
2. rxn46348_c, EC 1.3.1.101
   8 NAD(P)+ + (2S)-2,3-bis{[(3R,7R,11R)-3,7,11,15-tetramethylhexadecyl]oxy}propyl phosphate <=> 8 H+ + 2,3-Bis-O-(geranylgeranyl)glycerol 1-phosphate + 8 NADH-P-OR-NOP  (cytosol)

superpathway of ergosterol biosynthesis I
1. squalene synthase (rxn23431_c), EC 2.5.1.21
   2 Farnesyldiphosphate + NADH-P-OR-NOP <=> 2 PPi + H+ + Supraene + NAD(P)+  (cytosol)

nitrogen fixation II (flavodoxin)
1. Reduced Flavodoxin:Dinitrogen Oxidoreductase (Atp-Hydrolysing) (rxn20288_c), EC 1.19.6.1
   H2O + ATP + 7 H+ + N2 + 6 Reduced-flavodoxins <=> ADP + Phosphate + 2 NH3 + 6 Oxidized-flavodoxins  (cytosol)

iron reduction and absorption
1. RXN-9458.ce (rxn25583_c)
   2 Fe2+ [extracellular] <=> 2 Fe2+ [cytosol]

nitrite-dependent anaerobic methane oxidation
1. R09996 (rxn16842_c)
   2 NO <=> O2 + N2  (cytosol)

hydrogen production I
1. bifurcating [FeFe] hydrogenase (rxn22535_c), EC 1.12.1.4
   NAD + 2 H2 + 2 Oxidized-ferredoxins <=> NADH + 3 H+ + 2 Reduced-ferredoxins  (cytosol)